Cardiolipin Biosynthesis CL(i-13:0/14:0/i-18:0/20:0) (SMP0231587, PW233330)

Organism: Homo sapiens
Category: Metabolite Pathway / Metabolic

Reactions among these elements:
1. Dihydroxyacetone phosphate + NADH => Glycerol 3-phosphate + NAD; catalysed by Glycerol-3-phosphate dehydrogenase [NAD(+)], cytoplasmic (GPD1)
2. Isotridecanoyl-CoA + Glycerol 3-phosphate => Coenzyme A + LysoPA(i-13:0/0:0); catalysed by Glycerol-3-phosphate acyltransferase (GPAM)

Proteins:
Glycerol-3-phosphate dehydrogenase [NAD(+)], cytoplasmic (GPD1, P21695); 1-Acyl-sn-glycerol-3-phosphate acyltransferase epsilon (AGPAT5, Q9NUQ2); Phosphatidate cytidylyltransferase 2 (CDS2, O95674); CDP-diacylglycerol--glycerol-3-phosphate 3-phosphatidyltransferase, mitochondrial (PGS1, Q32NB8); Phosphatidylglycerophosphatase and protein-tyrosine phosphatase 1 (PTPMT1, Q8WUK0); Cardiolipin synthase (CRLS1, Q9UJA2); Glycerol-3-phosphate acyltransferase

Genes in the diagram:
GPAM

Metabolites:
Coenzyme A; Cytidine monophosphate; Cytidine triphosphate; Dihydroxyacetone phosphate; Glycerol 3-phosphate; Hydrogen Ion; Isotridecanoyl-CoA; LysoPA(i-13:0/0:0); NAD; NADH; PG(16:0/16:0); Phosphate; Pyrophosphate; Tetradecanoyl-CoA ; Water

Summary:
Cardiolipin (CL) is an important component of the inner mitochondrial membrane where it constitutes about 20% of the total lipid composition. It is essential for the optimal function of numerous enzymes that are involved in mitochondrial energy metabolism (Wikipedia). Cardiolipin biosynthesis occurs mainly in the mitochondria, but there also exists an alternative synthesis route for CDP-diacylglycerol that takes place in the endoplasmic reticulum. This second route may supplement this pathway. All membrane-localized enzymes are coloured dark green in the image. First, dihydroxyacetone phosphate (or glycerone phosphate) from glycolysis is used by the cytosolic enzyme glycerol-3-phosphate dehydrogenase [NAD(+)] to synthesize sn-glycerol 3-phosphate. Second, the mitochondrial outer membrane enzyme glycerol-3-phosphate acyltransferase esterifies an acyl-group to the sn-1 position of sn-glycerol 3-phosphate to form 1-acyl-sn-glycerol 3-phosphate (lysophosphatidic acid or LPA). Third, the enzyme 1-acyl-sn-glycerol-3-phosphate acyltransferase converts LPA into phosphatidic acid (PA or 1,2-diacyl-sn-glycerol 3-phosphate) by esterifying an acyl-group to the sn-2 position of the glycerol backbone. PA is then transferred to the inner mitochondrial membrane to continue cardiolipin synthesis. Fourth, magnesium-dependent phosphatidate cytidylyltransferase catalyzes the conversion of PA into CDP-diacylglycerol. Fifth, CDP-diacylglycerol--glycerol-3-phosphate 3-phosphatidyltransferase synthesizes phosphatidylglycerophosphate (PGP). Sixth, phosphatidylglycerophosphatase and protein-tyrosine phosphatase dephosphorylates PGP to form phosphatidylglycerol (PG). Last, cardiolipin synthase catalyzes the synthesis of cardiolipin by transferring a phosphatidyl group from a second CDP-diacylglycerol to PG. It requires a divalent metal cation cofactor.

References:
PMID 16678169, PMID 21173190, PMID 22409430, PMID 18238778, PMID 24549054, PMID 7772607, PMID 14702039, PMID 17974005